Pentose and glucuronate interconversions in Klebsiella oxytoca (metagenomic species pangenome msp_0140)
Subsystem of Gut microbiome atlas model msp_0140, a genome-scale metabolic model of Klebsiella oxytoca (metagenomic species pangenome msp_0140). It holds 21 reactions.
The model file names no subsystems; reactions are grouped by the subsystem or pathway that their identifiers have in BiGG, VMH, KEGG or MetaCyc, so a group may be only a fragment of its pathway.

reaction | equation | compartment | EC | gene rule | PMID
2,5-dioxopentanoate:NADP+ 5-oxidoreductase | H2O + NADP + 2,5-Dioxopentanoate => NADPH + 2-Oxoglutarate + 2 H+ | cytosol | 1.2.1.26 | - | -
UDPglucose:NAD+ oxidoreductase | H2O + 2 NAD + UDP-glucose => 2 NADH + 3 H+ + UDPglucuronate | cytosol | 1.1.1.22 | - | -
D-xylose:NAD+ 1-oxidoreductase | NAD + Xylose <=> NADH + H+ + D-Xylonolactone | cytosol | 1.1.1.175, 1.1.1.121 | - | -
D-xylose:NADP+ 1-oxidoreductase | NADP + Xylose <=> NADPH + H+ + D-Xylonolactone | cytosol | 1.1.1.179 | - | -
D-Xylose ketol-isomerase | Xylose <=> D-Lyxulose | cytosol | 5.3.1.5 | - | -
ATP:D-xylulose 5-phosphotransferase | ATP + D-Lyxulose => ADP + D-Xylulose5-phosphate | cytosol | 2.7.1.17 | - | -
D-Lyxose ketol-isomerase | D-Lyxulose <=> D-Lyxose | cytosol | 5.3.1.15 | - | -
D-Altronate hydro-lyase | D-Altronate => H2O + 2-keto-3-deoxygluconate | cytosol | 4.2.1.7 | - | -
L-Arabitol:NAD+ 1-oxidoreductase | NADH + H+ + L-Arabinose => NAD + L-Lyxitol | cytosol | 1.1.1.21 | - | -
L-Arabitol:NADP+ 1-oxidoreductase | NADPH + H+ + L-Arabinose => NADP + L-Lyxitol | cytosol | 1.1.1.21 | - | -
ATP:L-rhamnulose 1-phosphotransferase | ATP + L-Lyxulose <=> ADP + L-Xylulose 1-phosphate | cytosol | 2.7.1.5 | - | -
L-Xylulose 1-phosphate lactaldehyde-lyase | L-Xylulose 1-phosphate => Glycerone-phosphate + Glycolaldehyde | cytosol | 4.1.2.19 | - | -
D-Altronate:NAD+ 3-oxidoreductase | NAD + D-Altronate <=> NADH + H+ + D-Tagaturonate | cytosol | 1.1.1.58 | - | -
D-Galacturonate ketol-isomerase | D-Galacturonate <=> D-Tagaturonate | cytosol | 5.3.1.12 | - | -
4-(4-Deoxy-alpha-D-gluc-4-enuronosyl)-D-galacturonate lyase | 4-(4-Deoxy-alpha-D-gluc-4-enuronosyl)-D-galacturonate => 2 5-Dehydro-4-deoxy-D-glucuronate | cytosol | 4.2.2.6 | - | -
5-Dehydro-4-deoxy-D-glucuronate ketol-isomerase | 5-Dehydro-4-deoxy-D-glucuronate <=> 2,5-Diketo-3-deoxy-D-gluconate | cytosol | 5.3.1.17 | - | -
2-Dehydro-3-deoxy-D-gluconate:NAD+ 5-oxidoreductase | NADH + H+ + 2,5-Diketo-3-deoxy-D-gluconate => NAD + 2-keto-3-deoxygluconate | cytosol | 1.1.1.125, 1.1.1.127 | - | -
D-mannonate hydro-lyase | D-Mannonate => H2O + 2-keto-3-deoxygluconate | cytosol | 4.2.1.8 | - | -
rxn05122 | H2O + Digalacturonate => 2 D-Galacturonate | cytosol | 3.2.1.67 | - | -
beta-D-Glucuronoside glucuronosohydrolase | H2O + Glucuronide => Alcohol + Glucuronate | cytosol | 3.2.1.31 | - | -
D-Glucuronate ketol-isomerase | Glucuronate <=> D-Fructuronate | cytosol | 5.3.1.12 | - | -